Cardiolipin Biosynthesis CL(i-14:0/16:0/19:0/a-25:0) (SMP0235719)

Organism: Homo sapiens
Category: Metabolite Pathway / Metabolic

Summary
Cardiolipin (CL) is an important component of the inner mitochondrial membrane where it constitutes about 20% of the total lipid composition. It is essential for the optimal function of numerous enzymes that are involved in mitochondrial energy metabolism (Wikipedia). Cardiolipin biosynthesis occurs mainly in the mitochondria, but there also exists an alternative synthesis route for CDP-diacylglycerol that takes place in the endoplasmic reticulum. This second route may supplement this pathway. All membrane-localized enzymes are coloured dark green in the image. First, dihydroxyacetone phosphate (or glycerone phosphate) from glycolysis is used by the cytosolic enzyme glycerol-3-phosphate dehydrogenase [NAD(+)] to synthesize sn-glycerol 3-phosphate. Second, the mitochondrial outer membrane enzyme glycerol-3-phosphate acyltransferase esterifies an acyl-group to the sn-1 position of sn-glycerol 3-phosphate to form 1-acyl-sn-glycerol 3-phosphate (lysophosphatidic acid or LPA). Third, the enzyme 1-acyl-sn-glycerol-3-phosphate acyltransferase converts LPA into phosphatidic acid (PA or 1,2-diacyl-sn-glycerol 3-phosphate) by esterifying an acyl-group to the sn-2 position of the glycerol backbone. PA is then transferred to the inner mitochondrial membrane to continue cardiolipin synthesis. Fourth, magnesium-dependent phosphatidate cytidylyltransferase catalyzes the conversion of PA into CDP-diacylglycerol. Fifth, CDP-diacylglycerol--glycerol-3-phosphate 3-phosphatidyltransferase synthesizes phosphatidylglycerophosphate (PGP). Sixth, phosphatidylglycerophosphatase and protein-tyrosine phosphatase dephosphorylates PGP to form phosphatidylglycerol (PG). Last, cardiolipin synthase catalyzes the synthesis of cardiolipin by transferring a phosphatidyl group from a second CDP-diacylglycerol to PG. It requires a divalent metal cation cofactor.

Reactions among these elements
1. Dihydroxyacetone phosphate + NADH => Glycerol 3-phosphate + NAD; enzyme: Glycerol-3-phosphate dehydrogenase [NAD(+)], cytoplasmic (GPD1)
2. Isotetradecanoyl-CoA + Glycerol 3-phosphate => Coenzyme A + LysoPA(i-14:0/0:0); enzyme: Glycerol-3-phosphate acyltransferase (GPAM)

Proteins
Glycerol-3-phosphate dehydrogenase [NAD(+)], cytoplasmic (GPD1, P21695); 1-Acyl-sn-glycerol-3-phosphate acyltransferase epsilon (AGPAT5, Q9NUQ2); Phosphatidate cytidylyltransferase 2 (CDS2, O95674); CDP-diacylglycerol--glycerol-3-phosphate 3-phosphatidyltransferase, mitochondrial (PGS1, Q32NB8); Phosphatidylglycerophosphatase and protein-tyrosine phosphatase 1 (PTPMT1, Q8WUK0); Cardiolipin synthase (CRLS1, Q9UJA2); Glycerol-3-phosphate acyltransferase

Genes in the diagram
GPAM

Metabolites
Coenzyme A; Cytidine monophosphate; Cytidine triphosphate; Dihydroxyacetone phosphate; Glycerol 3-phosphate; Hydrogen Ion; Isotetradecanoyl-CoA; LysoPA(i-14:0/0:0); NAD; NADH; PG(16:0/16:0); Phosphate; Pyrophosphate; Water

References
PMID 16678169, PMID 21173190, PMID 22409430, PMID 16460752, PMID 24549054, PMID 7772607, PMID 14702039, PMID 17974005